Pathway: Biosynthesis of secondary metabolites - Haloimpatiens lingqiaonensis
KEGG pathway hlq01110
Organism: Haloimpatiens lingqiaonensis (Prokaryotes > Bacteria > Clostridia > Haloimpatiens)
Derived from the reference map by orthology, which does not show that the pathway is active here.
Only part of this genome's gene assignments is listed here.
Class: Pathway map

Reactions:
L-Glutamate <=> L-Glutamyl-tRNA(Glu). tRNA(Glu) + L-Glutamate + ATP <=> L-Glutamyl-tRNA(Glu) + Diphosphate + AMP (R05578, EC 6.1.1.17). Catalysed by glutamyl-tRNA synthetase: gltX (ACHF1L_12315).
L-Methionine <=> S-Adenosyl-L-methionine. Orthophosphate + Diphosphate + S-Adenosyl-L-methionine <=> ATP + L-Methionine + H2O (R00177, EC 2.5.1.6). Catalysed by S-adenosylmethionine synthetase: metK (ACHF1L_04000), metK (ACHF1L_05215), metK (ACHF1L_10010).
D-Glyceraldehyde 3-phosphate <=> Glycerone phosphate (R01015, EC 5.3.1.1). Catalysed by triosephosphate isomerase (TIM): tpiA (ACHF1L_12430).
D-Glyceraldehyde 3-phosphate <=> 3-Phospho-D-glyceroyl phosphate. D-Glyceraldehyde 3-phosphate + Orthophosphate + NAD+ <=> 3-Phospho-D-glyceroyl phosphate + NADH + H+ (R01061, EC 1.2.1.12). Catalysed by glyceraldehyde 3-phosphate dehydrogenase (phosphorylating): gap (ACHF1L_12440).
Xanthosine 5'-phosphate <=> Xanthine. Xanthosine 5'-phosphate + Diphosphate <=> Xanthine + 5-Phospho-alpha-D-ribose 1-diphosphate (R02142, EC 2.4.2.8). Catalysed by hypoxanthine phosphoribosyltransferase: hpt (ACHF1L_14600).
Ethanol <=> Acetaldehyde. Ethanol + NAD+ <=> Acetaldehyde + NADH + H+ (R00754, EC 1.1.1.1). Catalysed by acetaldehyde dehydrogenase / alcohol dehydrogenase: adhE (ACHF1L_01615), adhE (ACHF1L_09360).
